Lactobacillus sp. HMSC068F07 (Tjmoutinho/Lactobacillus), a genome-scale metabolic model of Lactobacillus sp. HMSC068F07: subsystems with one or two reactions
The model file names no subsystems; reactions are grouped by the subsystem or pathway that their identifiers have in BiGG, VMH, KEGG or MetaCyc, so a group may be only a fragment of its pathway.

1. trans-2-Methyl-5-isopropylhexa-2,5-dienal dehydrogenase, EC 1.2.1.-
   H2O + NAD + trans-2-Methyl-5-isopropylhexa-2,5-dienal <=> NADH + 2 H+ + trans-2-Methyl-5-isopropylhexa-2,5-dienoic acid  (cytosol)
   Genes: 1739365_._3_._peg_._1248
2. cis-2-Methyl-5-isopropylhexa-2,5-dienal dehydrogenase, EC 1.2.1.-
   H2O + NAD + cis-2-Methyl-5-isopropylhexa-2,5-dienal <=> NADH + 2 H+ + cis-2-Methyl-5-isopropylhexa-2,5-dienoic acid  (cytosol)
   Genes: 1739365_._3_._peg_._1248
Subsystem: Limonene and pinene degradation

1. S-ribosylhomocysteine lyase, EC 4.4.1.21
   S-Ribosylhomocysteine => Homocysteine + 4-5-dihydroxy-2-3-pentanedione  (cytosol)
   Genes: 1739365_._3_._peg_._572
Subsystem: S-adenosyl-L-methionine cycle I

1. Guanosine aminohydrolase, EC 3.5.4.15
   H2O + H+ + Guanosine <=> NH3 + Xanthosine  (cytosol)
   Genes: 1739365_._3_._peg_._2122
Subsystem: superpathway of purines degradation in plants

1. sn-glycerol 3-phosphate:ubiquinone-8 oxidoreductase, EC 1.1.5.3, 1.1.99.5
   Glycerol-3-phosphate + Ubiquinone-8 => Glycerone-phosphate + Ubiquinol-8  (cytosol)
   Genes: 1739365_._3_._peg_._2552
2. anaerobic glycerol-3-phosphate dehydrogenase, EC 1.1.5.3, 1.1.99.5
   Glycerol-3-phosphate + 2-Demethylmenaquinone 8 <=> Glycerone-phosphate + 2-Demethylmenaquinol 8  (cytosol)
   Genes: 1739365_._3_._peg_._2552
Subsystem: glycerol-3-phosphate to cytochrome bo oxidase electron transfer

1. D-arabinose-5-phosphate aldose-ketose-isomerase, EC 5.3.1.13
   D-Arabinose5-phosphate <=> D-Ribulose5-phosphate  (cytosol)
   Genes: 1739365_._3_._peg_._1585
Subsystem: superpathway of (Kdo)2-lipid A biosynthesis

1. diphosphate phosphohydrolase, EC 3.6.1.1
   H2O + PPi => 2 Phosphate + H+  (cytosol)
   Genes: 1739365_._3_._peg_._2109
Subsystem: (aminomethyl)phosphonate degradation

1. N-Acetyl-beta-alanine amidohydrolase, EC 3.5.1.21
   H2O + N-Acetyl-beta-alanine <=> Acetate + beta-Alanine  (cytosol)
   Genes: 1739365_._3_._peg_._847
2. beta-alanyl-CoA ammonia-lyase (acryloyl-CoA-forming), EC 4.3.1.6
   beta-Alanyl-CoA <=> NH3 + Acrylyl-CoA  (cytosol)
   Genes: 1739365_._3_._peg_._1792
Subsystem: beta-Alanine metabolism

1. CTP:ethanolamine-phosphate cytidylyltransferase, EC 2.7.7.14
   CTP + Ciliatine <=> PPi + H+ + CMPciliatine  (cytosol)
   Genes: 1739365_._3_._peg_._731
Subsystem: Phosphonate and phosphinate metabolism

1. galactarate hydro-lyase (5-dehydro-4-deoxy-D-glucarate-forming), EC 4.2.1.42
   D-Mucic acid => H2O + 5-Dehydro-4-deoxy-D-glucarate  (cytosol)
   Genes: 1739365_._3_._peg_._2645
2. rxn07493, EC 2.7.7.-, 2.7.7.69
   Phosphate + H+ + GDP-L-galactose <=> GDP + L-Galactose 1-phosphate  (cytosol)
   Genes: 1739365_._3_._peg_._2076
Subsystem: Ascorbate and aldarate metabolism

1. 2-deoxy-D-gluconate 3-dehydrogenase, EC 1.1.1.125
   NAD + 2-Deoxy-D-gluconate <=> NADH + H+ + 3-Dehydro-2-deoxy-D-gluconate  (cytosol)
   Genes: 1739365_._3_._peg_._1584
Subsystem: 2-deoxy-D-glucose 6-phosphate degradation

1. N-(D-1-carboxyethyl)-beta-alanine:NAD+ oxidoreductase (beta-alanine-forming), EC 1.5.1.26
   H2O + NAD + beta-Alanopine <=> NADH + Pyruvate + H+ + beta-Alanine  (cytosol)
   Genes: 1739365_._3_._peg_._2080
Subsystem: pyruvate fermentation to opines

1. Acetyl-CoA:acetyl-CoA C-acetyltransferase, EC 2.3.1.9
   2 Acetyl-CoA <=> CoA + Acetoacetyl-CoA  (cytosol)
   Genes: 1739365_._3_._peg_._827 or 1739365_._3_._peg_._827
2. primary_alcohol:NAD+ oxidoreductase, EC 1.1.1.1, 1.1.1.71
   NAD + 1-Alcohol <=> NADH + H+ + RCHO  (cytosol)
   Genes: 1739365_._3_._peg_._1615 or 1739365_._3_._peg_._564
Subsystem: Fatty Acid Degradation

1. rxn07312, EC 2.1.1.41
   S-Adenosyl-L-methionine + Cycloartenol <=> S-Adenosyl-homocysteine + H+ + 24-Methylenecycloartanol  (cytosol)
   Genes: 1739365_._3_._peg_._2079
2. S-Adenosyl-L-methionine:zymosterol C-methyltransferase, EC 2.1.1.41
   S-Adenosyl-L-methionine + Zymosterol <=> S-Adenosyl-homocysteine + H+ + Fecosterol  (cytosol)
   Genes: 1739365_._3_._peg_._2079
Subsystem: Steroid biosynthesis

1. (5-Glutamyl)-peptide:amino-acid 5-glutamyltransferase, EC 2.3.2.2
   L-Glutamate + L-3-Cyanoalanine <=> H2O + gamma-Glutamyl-beta-cyanoalanine  (cytosol)
   Genes: 1739365_._3_._peg_._2854
2. (Z)-phenylacetaldehyde-oxime hydro-lyase, EC 4.99.1.7
   (Z)-Phenylacetaldehyde oxime <=> H2O + Benzyl cyanide  (cytosol)
   Genes: 1739365_._3_._peg_._1045
Subsystem: Cyanoamino acid metabolism

1. sucrose:sucrose 1'-beta-D-fructosyltransferase, EC 2.4.1.99
   2 Sucrose <=> D-Glucose + 1F-beta-D-Fructosylsucrose  (cytosol)
   Genes: 1739365_._3_._peg_._1523 or 1739365_._3_._peg_._845
Subsystem: fructan biosynthesis

1. glycerol transport in/out via diffusion reversible
   Glycerol [cytosol] <=> Glycerol [extracellular]
   Genes: 1739365_._3_._peg_._2551 or 1739365_._3_._peg_._897
Subsystem: glycerol degradation I

1. ATP:3'-dephospho-CoA 5-triphosphoribosyltransferase, EC 2.4.2.52, 2.7.8.25
   ATP + Dephospho-CoA <=> Adenine + 2'-(5''-triphosphoribosyl)-3'-dephospho-CoA  (cytosol)
   Genes: 1739365_._3_._peg_._2241
Subsystem: citrate lyase activation

1. rxn03762, EC 2.5.1.66
   L-Arginine + Glyceraldehyde3-phosphate <=> Phosphate + H+ + L-N2-(2-Carboxyethyl)arginine  (cytosol)
   Genes: 1739365_._3_._peg_._1768
Subsystem: Clavulanic acid biosynthesis

1. Acylamide aminohydrolase, EC 3.5.1.4
   H2O + Benzamide => NH3 + Benzoate  (cytosol)
   Genes: 1739365_._3_._peg_._1409
Subsystem: Aminobenzoate degradation

1. acetyl-CoA:acetoacetyl-CoA C-acetyltransferase (thioester-hydrolysing, carboxymethyl-forming), EC 2.3.3.10, 4.1.3.5
   H2O + Acetyl-CoA + Acetoacetyl-CoA => CoA + H+ + HMG-CoA  (cytosol)
   Genes: 1739365_._3_._peg_._825
Subsystem: Synthesis and degradation of ketone bodies

1. Glutathione: 15-HPETE oxidoreductase, EC 1.11.1.9
   2 GSH + 15(S)-HPETE <=> H2O + Oxidized glutathione + 15(S)-HETE  (cytosol)
   Genes: 1739365_._3_._peg_._338
2. Glutathione: 5-HPETE oxidoreductase, EC 1.11.1.9
   2 GSH + 5(S)-HPETE <=> H2O + Oxidized glutathione + 5-HETE  (cytosol)
   Genes: 1739365_._3_._peg_._338
Subsystem: Arachidonic acid metabolism

1. rxn07261, EC 2.7.8.1
   CMP + 2 H+ + Plasmenylethanolamine <=> CDPethanolamine + 1-Alkenyl-2-acylglycerol  (cytosol)
   Genes: 1739365_._3_._peg_._1969
2. CDPethanolamine:1-alkyl-2-acylglycerol ethanolaminephosphotransferase, EC 2.7.8.1
   CDPethanolamine + 1-Alkyl-2-acylglycerol <=> CMP + 2 H+ + 1-Alkyl-2-acylglycerophosphoethanolamine  (cytosol)
   Genes: 1739365_._3_._peg_._1969
Subsystem: Ether lipid metabolism

1. ATP:lipoate adenylyltransferase, EC 2.7.7.63
   ATP + Lipoate <=> PPi + Lipoyl-AMP  (cytosol)
   Genes: 1739365_._3_._peg_._2162
Subsystem: Lipoic acid metabolism

1. UDP galactose:undecaprenyl-phosphate galactose phosphotransferase, EC 2.7.8.6
   UDP-galactose + Undecaprenylphosphate <=> UMP + alpha-D-Galactosyl-diphosphoundecaprenol  (cytosol)
   Genes: 1739365_._3_._peg_._2635
Subsystem: succinoglycan biosynthesis

1. selenophosphate:L-seryl-tRNASec selenium transferase, EC 2.9.1.1
   H+ + Selenophosphate + L-Seryl-tRNA(Sec) <=> Phosphate + L-Selenocysteinyl-tRNA(Sec)  (cytosol)
   Genes: 1739365_._3_._peg_._206 or 1739365_._3_._peg_._737
Subsystem: Selenocompound metabolism

1. rxn03921, EC 1.2.1.-
   H2O + NAD + 1-Hydroxy-2-naphthaldehyde <=> NADH + 2 H+ + 1-Hydroxy-2-naphthoate  (cytosol)
   Genes: 1739365_._3_._peg_._1248
2. 2-formylbenzoate:NAD+ oxidoreductase, EC 1.2.1.78
   H2O + NAD + o-Formylbenzoic acid <=> NADH + 2 H+ + Phthalate  (cytosol)
   Genes: 1739365_._3_._peg_._1248
Subsystem: Polycyclic aromatic hydrocarbon degradation

1. 6-Amino-2-oxohexanoate cyclation
   2-Oxo-6-aminocaproate => H2O + H+ + delta1-Piperideine-2-carboxylate  (cytosol)
2. N2-(D-1-carboxylethyl)-L-lysine:NADP+ oxidoreductase (L-lysine-forming), EC 1.5.1.16
   H2O + NADP + Lysopine <=> NADPH + Pyruvate + L-Lysine + H+  (cytosol)
   Genes: 1739365_._3_._peg_._848
Subsystem: Lysine degradation

1. S-Adenosyl-L-methionine:5,7,4'-trihydroxyflavone 4'-O-methyltransferase, EC 2.1.1.75
   S-Adenosyl-L-methionine + Apigenin <=> S-Adenosyl-homocysteine + H+ + Acacetin  (cytosol)
   Genes: 1739365_._3_._peg_._2708
Subsystem: Flavone and flavonol biosynthesis

1. Farnesyl diphosphate:Isopentenyl diphosphate farnesyl cistransferase, EC 2.5.1.-
   Isopentenyldiphosphate + Farnesyldiphosphate => PPi + H+ + trans,trans,cis-Geranylgeranyl diphosphate  (cytosol)
   Genes: 1739365_._3_._peg_._623
Subsystem: rubber biosynthesis

1. nitrite:NADP+ oxidoreductase, EC 1.7.1.2, 1.7.1.3
   H2O + NADP + Nitrite <=> NADPH + H+ + Nitrate  (cytosol)
   Genes: 1739365_._3_._peg_._320
Subsystem: Nitrogen metabolism

1. L-arogenate:2-oxoglutarate aminotransferase, EC 2.6.1.57, 2.6.1.78
   Oxaloacetate + Pretyrosine <=> L-Aspartate + Prephenate  (cytosol)
   Genes: 1739365_._3_._peg_._1444 or 1739365_._3_._peg_._2766
Subsystem: Phenylalanine, tyrosine and tryptophan biosynthesis

1. dimethylallyl-diphosphate:leachianone-G 2''-dimethylallyltransferase, EC 2.5.1.71
   DMAPP + Leachianone G <=> PPi + H+ + Sophoraflavanone G  (cytosol)
   Genes: 1739365_._3_._peg_._700
Subsystem: sophoraflavanone G biosynthesis

1. galactitol-1-phosphate:NAD+ oxidoreductase, EC 1.1.1.251
   NAD + Galactitol 1-phosphate <=> NADH + L-Tagatose 6-phosphate  (cytosol)
   Genes: 1739365_._3_._peg_._1541 or 1739365_._3_._peg_._1542
Subsystem: galactitol degradation

1. Phosphoenolpyruvate:glycerone phosphotransferase, EC 2.7.1.121
   Phosphoenolpyruvate + Glycerone <=> Pyruvate + Glycerone-phosphate  (cytosol)
   Genes: 1739365_._3_._peg_._1148 or 1739365_._3_._peg_._1148 or 1739365_._3_._peg_._1149 or 1739365_._3_._peg_._1150
Subsystem: glycerol degradation V

1. rxn11040, EC 1.1.1.343, 1.1.1.44
   NAD + 6-Phospho-D-gluconate <=> NADH + CO2 + D-Ribulose5-phosphate  (cytosol)
   Genes: 1739365_._3_._peg_._23 or 1739365_._3_._peg_._725
Subsystem: heterolactic fermentation

1. F(1)-ATPase, EC 3.6.3.14, 7.1.2.2
   ADP [cytosol] + Phosphate [cytosol] + 4 H+ [extracellular] <=> H2O [cytosol] + ATP [cytosol] + 3 H+ [cytosol]
   Genes: 1739365_._3_._peg_._2233 and 1739365_._3_._peg_._2234 and 1739365_._3_._peg_._2235 and 1739365_._3_._peg_._2236 and 1739365_._3_._peg_._2237
Subsystem: ATP biosynthesis

1. alanine racemase, EC 5.1.1.1
   L-Alanine <=> D-Alanine  (cytosol)
   Genes: 1739365_._3_._peg_._1045 or 1739365_._3_._peg_._2905
2. D-AlanineD-Alanine ligase (ADP-forming), EC 6.3.2.4
   ATP + 2 D-Alanine => ADP + Phosphate + H+ + Ala-Ala  (cytosol)
Subsystem: D-Alanine metabolism

1. CTP:3-deoxy-D-manno-octulosonate cytidylyltransferase, EC 2.7.7.38
   CTP + KDO => PPi + H+ + CMP-KDO  (cytosol)
   Genes: 1739365_._3_._peg_._622
Subsystem: Lipopolysaccharide biosynthesis

1. D-lactate dehydrogenase, EC 1.1.-.-, 1.1.2.4, 1.1.5.-
   D-Lactate + Ubiquinone-8 => Pyruvate + Ubiquinol-8  (cytosol)
   Genes: 1739365_._3_._peg_._2765 or 1739365_._3_._peg_._2808
Subsystem: superpathway of methylglyoxal degradation

1. dihydronicotinamide adenine dinucleotide-coenzyme Q reductase, EC 1.6.5.2, 1.6.5.3, 1.6.5.9
   NADH + H+ + Ubiquinone-8 => NAD + Ubiquinol-8  (cytosol)
   Genes: 1739365_._3_._peg_._1271
Subsystem: aerobic respiration I (cytochrome c)

1. 2'-hydroxybiphenyl-2-sulfinate sulfohydrolase, EC 3.13.1.3
   H2O + 2'-Hydroxybiphenyl-2-sulfinate <=> Sulfite + 2-Biphenylol  (cytosol)
   Genes: 1739365_._3_._peg_._1115 or 1739365_._3_._peg_._1372 or 1739365_._3_._peg_._1602
Subsystem: dibenzothiophene desulfurization

1. 3-Ketolactose galactohydrolase, EC 3.2.1.23
   H2O + 3-Ketolactose <=> beta-D-Glucose + 3-Keto-beta-D-galactose  (cytosol)
   Genes: 1739365_._3_._peg_._518
Subsystem: lactose degradation II

1. violaxanthin-neoxanthin isomerase (epoxide-opening), EC 5.3.99.9
   Violaxanthin <=> Neoxanthin  (cytosol)
   Genes: 1739365_._3_._peg_._2737 or 1739365_._3_._peg_._475
2. violaxanthin-neoxanthin isomerase (epoxide-opening), EC 5.3.99.9
   9'-cis-Neoxanthin <=> 9-cis-Violaxanthin  (cytosol)
   Genes: 1739365_._3_._peg_._2737 or 1739365_._3_._peg_._475
Subsystem: Carotenoid biosynthesis

1. geranylgeranyl-diphosphate:isopentenyl-diphosphate transtransferase, EC 2.5.1.81
   Isopentenyldiphosphate + Geranylgeranyl diphosphate => PPi + H+ + pendp  (cytosol)
   Genes: (1739365_._3_._peg_._2780 or 1739365_._3_._peg_._427) or 1739365_._3_._peg_._424
Subsystem: ophiobolin F biosynthesis

1. Trichloroethanol:NAD+ oxidoreductase, EC 1.1.1.1
   NADH + H+ + Chloral hydrate <=> H2O + NAD + Trichloroethanol  (cytosol)
   Genes: 1739365_._3_._peg_._1615 or 1739365_._3_._peg_._564
Subsystem: Metabolism of xenobiotics by cytochrome P450

1. CMP-N-acetylneuraminate:alpha-N-acetylneuraminyl-2,3-beta-D-galactoside alpha-2,8-N-acetylneuraminyltransferase, EC 2.4.99.8
   CMP-N-acetylneuraminate + GM3 <=> CMP + H+ + GD3  (cytosol)
   Genes: 1739365_._3_._peg_._680
2. D-Galactosyl-N-acetyl-D-galactosaminyl-(N-acetylneuraminyl)-D- galactosyl-D-glucosylceramide galactohydrolase, EC 3.2.1.23
   H2O + GM1 <=> Galactose + GM2  (cytosol)
   Genes: 1739365_._3_._peg_._518
Subsystem: Glycosphingolipid biosynthesis - ganglio series

1. 2-Isopentenyl-diphosphate:ATP delta2-isopentenyltransferase, EC 2.5.1.-, 2.5.1.112
   ATP + DMAPP <=> PPi + H+ + Isopentenyl-ATP  (cytosol)
   Genes: 1739365_._3_._peg_._97
2. 2-Isopentenyl-diphosphate:ADP delta2-isopentenyltransferase, EC 2.5.1.-, 2.5.1.112
   ADP + DMAPP <=> PPi + H+ + Isopentenyl-ADP  (cytosol)
   Genes: 1739365_._3_._peg_._97
Subsystem: Zeatin biosynthesis

1. acyl-coenzyme A ligase, EC 6.2.1.3
   ATP + CoA + ocdca => PPi + AMP + H+ + strcoa  (cytosol)
   Genes: 1739365_._3_._peg_._2470
2. acyl-coenzyme A ligase, EC 6.2.1.3
   ATP + CoA + Myristic acid => PPi + AMP + H+ + Myristoyl-CoA  (cytosol)
   Genes: 1739365_._3_._peg_._2470
Subsystem: long-chain fatty acid activation

1. rxn04658, EC 1.2.1.-
   NADPH + H+ + N2-Acetyl-L-aminoadipyl-delta-phosphate => NADP + Phosphate + N2-Acetyl-L-aminoadipate semialdehyde  (cytosol)
   Genes: 1739365_._3_._peg_._1248
Subsystem: L-lysine biosynthesis V

1. 2-Oxoglutarate dehydrogenase complex, EC 1.2.1.M9, 1.2.4.2, 1.8.1.4
   NAD + CoA + 2-Oxoglutarate <=> NADH + CO2 + Succinyl-CoA  (cytosol)
   Genes: 1739365_._3_._peg_._268
Subsystem: superpathway of cytosolic glycolysis (plants), pyruvate dehydrogenase and TCA cycle

1. AMID5, EC 3.5.1.4
   H2O + Acrylamide => NH3 + Acrylate  (cytosol)
   Genes: 1739365_._3_._peg_._1409
Subsystem: Styrene degradation

1. methyloxaloacetate carboxy-lyase (2-oxobutanoate-forming), EC 4.1.1.3
   CO2 + 2-Oxobutyrate <=> H+ + Methyloxaloacetate  (cytosol)
   Genes: 1739365_._3_._peg_._2181
2. (3S)-citramalyl-CoA hydro-lyase (itaconyl-CoA-forming), EC 4.2.1.56
   L-Citramalyl-CoA <=> H2O + Itaconyl-CoA  (cytosol)
   Genes: 1739365_._3_._peg_._1644
Subsystem: C5-Branched dibasic acid metabolism

1. 4-Hydroxyphenylpyruvate:oxygen oxidoreductase (decarboxylating), EC 1.2.3.13
   O2 + 2 p-hydroxyphenylpyruvate <=> 2 CO2 + 2 4-Hydroxyphenylacetate  (cytosol)
   Genes: 1739365_._3_._peg_._1097 or 1739365_._3_._peg_._2746 or 1739365_._3_._peg_._824
2. 3,4-Dihydroxyphenylethyleneglycol:NAD+ oxidoreductase, EC 1.1.1.1
   NAD + 3,4-Dihydroxyphenylethyleneglycol <=> NADH + H+ + 3,4-Dihydroxymandelaldehyde  (cytosol)
   Genes: 1739365_._3_._peg_._1615 or 1739365_._3_._peg_._564
Subsystem: Tyrosine metabolism

1. ATP:Sedoheptulose 7-phosphate 1-phosphotransferase, EC 2.7.1.11
   ATP + Sedoheptulose7-phosphate <=> ADP + H+ + Sedoheptulose 1,7-bisphosphate  (cytosol)
   Genes: 1739365_._3_._peg_._2056 or 1739365_._3_._peg_._1899
Subsystem: sedoheptulose bisphosphate bypass

1. dTDP-4-amino-4,6-dideoxy-D-glucose ammonia-lyase(dTDP-3-oxo-4,6-dideoxy-D-glucose-forming), EC 4.3.1.-
   dTDP-4-amino-4,6-dideoxy-D-glucose <=> NH3 + dTDP-3-oxo-4,6-dideoxy-D-glucose  (cytosol)
   Genes: 1739365_._3_._peg_._1096
Subsystem: Polyketide sugar unit biosynthesis

1. D-glucose-6-phosphate:NADP+ 1-oxidoreductase, EC 1.1.1.363, 1.1.1.49
   NADP + D-glucose-6-phosphate <=> NADPH + H+ + 6-phospho-D-glucono-1-5-lactone  (cytosol)
   Genes: 1739365_._3_._peg_._386
Subsystem: pentose phosphate pathway (oxidative branch) I

1. S-adenosyl-L-methionine:S-adenosyl-L-methionine 3-amino-3-carboxypropyltransferase, EC 2.5.1.43
   3 S-Adenosyl-L-methionine <=> 4 H+ + 3 5-Methylthioadenosine + Nicotianamine  (cytosol)
   Genes: 1739365_._3_._peg_._242
Subsystem: 2'-deoxymugineic acid phytosiderophore biosynthesis

1. D-Arabinonate hydro-lyase, EC 4.2.1.5
   D-Arabinonate <=> H2O + 2-Dehydro-3-deoxy-D-xylonate  (cytosol)
   Genes: 1739365_._3_._peg_._1145
Subsystem: superpathway of pentose and pentitol degradation

1. 4-hydroxybenzoate,NADH:oxygen oxidoreductase (1-hydroxylating, decarboxylating), EC 1.14.13.64
   H2O + NAD + CO2 + Quinol => NADH + O2 + 2 H+ + 4-Hydroxybenzoate  (cytosol)
Subsystem: Benzoate degradation

1. S-adenosyl-L-methionine:N,N-dimethylglycine N-methyltransferase, EC 2.1.1.-, 2.1.1.157, 2.1.1.161
   S-Adenosyl-homocysteine + H+ + BET => S-Adenosyl-L-methionine + Dimethylglycine  (cytosol)
2. S-adenosyl-L-methionine:sarcosine N-methyltransferase, EC 2.1.1.-, 2.1.1.156, 2.1.1.157
   S-Adenosyl-homocysteine + H+ + Dimethylglycine => S-Adenosyl-L-methionine + Sarcosine  (cytosol)
Subsystem: glycine betaine biosynthesis IV (from glycine)

1. (S)-3-methyl-2-oxopentanoate:NAD+ 2-oxidoreductase (CoA-methylbutanoylating), EC 1.2.1.-, 1.2.1.25
   NAD + CoA + 3MOP => NADH + CO2 + 2-Methylbutyryl-CoA  (cytosol)
Subsystem: L-isoleucine degradation I

1. 4-methyl-2-oxopentanoate:NAD+ oxidoreductase (CoA-mehtylpropanoylating), EC 1.2.1.25
   NAD + CoA + 4MOP => NADH + CO2 + Isovaleryl-CoA  (cytosol)
Subsystem: L-leucine degradation I

1. UDP-N-acetyl-D-glucosamine:undecaprenyl-phosphate N-acetyl-D-glucosamine phosphotransferase, EC 2.7.8.33
   UDP-N-acetylglucosamine + Undecaprenylphosphate => UMP + Undecaprenyl diphospho N-acetyl-glucosamine  (cytosol)
Subsystem: enterobacterial common antigen biosynthesis

1. UDP-N-acetyl-D-mannosamine:N-acetyl-beta-D-glucosaminyldiphosphoundecaprenol beta-1,4-N-acetylmannosaminyltransferase, EC 2.4.1.187
   UDP-N-acetyl-D-mannosamine + Undecaprenyl diphospho N-acetyl-glucosamine => UDP + N-Acetyl-beta-D-mannosaminyl-1,4-N-acetyl-D- glucosaminyldiphosphoundecaprenol  (cytosol)
Subsystem: poly(ribitol phosphate) wall teichoic acid biosynthesis I (B. subtilis)